Butanoate metabolism in Fructilactobacillus lindneri
Subsystem of Lactobacillus lindneri strain TMW 1.481 (Tjmoutinho/Lactobacillus), a genome-scale metabolic model of Fructilactobacillus lindneri. It holds 3 reactions and 2 genes.
The model file names no subsystems; reactions are grouped by the subsystem or pathway that their identifiers have in BiGG, VMH, KEGG or MetaCyc, so a group may be only a fragment of its pathway.

1. (R,R)-Butane-2,3-diol:NAD+ oxidoreductase (rxn02112_c), EC 1.1.1.4
   NAD + BDOH <-> NADH + H+ + ACTN  (cytosol)
   Genes: 53444_._21_._peg_._1201

2. (R)-Acetoin racemase (rxn02115_c), EC 5.1.2.4
   ACTN <-> (S)-Acetoin  (cytosol)
   Genes: 53444_._21_._peg_._1119

3. Acetoin:NAD+ oxidoreductase (rxn01685_c), EC 1.1.1.-, 1.1.1.304, 1.1.1.5
   NAD + ACTN <-> NADH + H+ + DTYL  (cytosol)
   Genes: 53444_._21_._peg_._1201

Genes: 53444_._21_._peg_._1201, 53444_._21_._peg_._1119